AGORA2 Enterococcus faecium E3083: Glycine, serine, alanine, and threonine metabolism
Organism: Enterococcus faecium E3083
8 reactions and 9 genes.

reaction | equation | compartment | EC | gene rule | PMID
ASAD: aspartate-semialdehyde dehydrogenase | L-Aspartate 4-semialdehyde + NADP+ + phosphate ⇌ 4-Phospho-L-aspartate + H+ + NADPH | cytosol | 1.2.1.11 | 1138924.3.1311_2.peg | -
ASPK: aspartate kinase | L-aspartate + ATP ⇌ 4-Phospho-L-aspartate + ADP | cytosol | 2.7.2.4 | 1138924.3.1310.peg | -
GCCb: glycine cleavage complex | S-Aminomethyldihydrolipoylprotein + 5,6,7,8-Tetrahydrofolate → Dihydrolipolprotein + 5,10-Methylenetetrahydrofolate + Ammonium | cytosol | 2.1.2.10 | OKO_RS09150 and unknown gene | -
GCCc: glycine-cleavage complex | Dihydrolipolprotein + NAD+ → H+ + Lipoylprotein + NADH | cytosol | 1.8.1.4 | (OKO_RS09150 and unknown gene) or (OKO_RS09150 and unknown genes | -
GHMT2r: Glycine Hydroxymethyltransferase, Reversible | L-serine + 5,6,7,8-Tetrahydrofolate ⇌ Glycine + H2O + 5,10-Methylenetetrahydrofolate | cytosol | 2.1.2.1 | 1138924.3.1913.peg | -
GLYAT: glycine C-acetyltransferase | Acetyl-CoA + Glycine ⇌ L-2-amino-3-oxobutanoic acid + CoA | cytosol | 2.3.1.29 | 1138924.3.326_4.peg | -
PGCDr: 3-Phospho-D-glycerateNAD+ 2-oxidoreductase | 3-Phospho-D-glycerate + NAD+ ⇌ 3-phosphonatooxypyruvate(3-) + H+ + NADH | cytosol | 1.1.1.95 | 1138924.3.1951.peg or 1138924.3.2272.peg | -
THRD: L-threonine dehydrogenase | NAD+ + L-threonine → L-2-amino-3-oxobutanoic acid + H+ + NADH | cytosol | 1.1.1.103 | 1138924.3.327.peg or 1138924.3.328.peg | -

Genes: 1138924.3.1311_2.peg, 1138924.3.1310.peg, OKO_RS09150, 1138924.3.1913.peg, 1138924.3.326_4.peg, 1138924.3.1951.peg, 1138924.3.2272.peg, 1138924.3.327.peg, 1138924.3.328.peg